Valine, leucine and isoleucine degradation in Anaerobaculum mobile (strain ATCC BAA-54 / DSM 13181 / NGA)
Subsystem of Path2Models BMID000000142336, a genome-scale metabolic model of Anaerobaculum mobile (strain ATCC BAA-54 / DSM 13181 / NGA). It holds 14 reactions and 25 genes.
The model assigns no subsystems; reactions are grouped by the KEGG pathway of their KEGG reaction, so a group may be only a fragment of its pathway. Arrows are two-way because the pipeline did not curate directions.

1. (S)-3-hydroxy-3-methylglutaryl-CoA acetoacetate-lyase (acetyl-CoA-forming) (MNXR2984_i), EC 4.1.3.4
   acetoacetate + acetyl-CoA(4-) <=> (3S)-3-hydroxy-3-methylglutaryl-CoA(5-)  (intracellular)
   Genes: Anamo_1290

2. (R)-Methylmalonyl-CoA CoA-carbonylmutase (MNXR3604_i), EC 5.4.99.2
   succinyl-CoA(5-) <=> (R)-methylmalonyl-CoA(5-)  (intracellular)
   Genes: Anamo_2044 or Anamo_2045

3. Methylmalonyl-CoA epimerase (MNXR3601_i), EC 5.1.99.1
   (R)-methylmalonyl-CoA(5-) <=> (S)-methylmalonyl-CoA(5-)  (intracellular)
   Genes: Anamo_2043

4. L-Isoleucine:oxygen oxidoreductase (deaminating) (MNXR5949_i), EC 1.4.3.2
   H2O + L-isoleucine zwitterion + dioxygen <=> NH4(+) + hydrogen peroxide + (S)-3-methyl-2-oxovalerate  (intracellular)
   Genes: Anamo_1859

5. L-Isoleucine:2-oxoglutarate aminotransferase (MNXR31743_i), EC 2.6.1.42, 2.6.1.67
   2-oxoglutarate + L-isoleucine zwitterion <=> (S)-3-methyl-2-oxovalerate + L-glutamate  (intracellular)
   Genes: Anamo_1859 or Anamo_0104

6. R07603 (MNXR60447_i), EC 1.2.4.4
   2 H(+) + (S)-3-methyl-2-oxovalerate + Thiamine diphosphate <=> CO(2) + 2-Methyl-1-hydroxybutyl-TPP  (intracellular)
   Genes: Anamo_1266 or Anamo_1899

7. R07604 (MNXR60448_i), EC 1.2.4.4
   H(+) + [Dihydrolipoyllysine-residue (2-methylpropanoyl)transferase] S-(2-methylbutanoyl)dihydrolipoyllysine + Thiamine diphosphate <=> 2-Methyl-1-hydroxybutyl-TPP + Enzyme N6-(lipoyl)lysine  (intracellular)
   Genes: Anamo_1266 or Anamo_1899

8. enzyme N6-(dihydrolipoyl)lysine:NAD+ oxidoreductase (MNXR60456_i), EC 1.8.1.4
   H(+) + NADH(2-) + Enzyme N6-(lipoyl)lysine <=> dihydrolipoylprotein + NAD(+)  (intracellular)
   Genes: Anamo_1266 or Anamo_1899 or Anamo_0227 or Anamo_0228 or Anamo_0229 or Anamo_0720 or Anamo_0721 or Anamo_0722 or Anamo_0723 or Anamo_0787 or Anamo_0788 or Anamo_0789 or Anamo_0790 or Anamo_1259 or Anamo_1263 or Anamo_1264 or Anamo_1395 or Anamo_1396 or Anamo_1397

9. (S)-2-methylbutanoyl-CoA:enzyme N6-(dihydrolipoyl)lysine S-(2-methylbutanoyl)transferase (MNXR59455_i), EC 2.3.1.168
   dihydrolipoylprotein + 2-methylbutanoyl-CoA <=> CoA + [Dihydrolipoyllysine-residue (2-methylpropanoyl)transferase] S-(2-methylbutanoyl)dihydrolipoyllysine  (intracellular)
   Genes: Anamo_1266 or Anamo_1899

10. (3R)-beta-leucine:NAD+ oxidoreductase(deaminating) (MNXR15507_i), EC 1.4.1.9
   H2O + (3R)-beta-leucine zwitterion + NAD(+) <=> H(+) + NADH(2-) + NH4(+) + 3-oxo-4-methylpentanoate  (intracellular)
   Genes: Anamo_0104

11. L-leucine:NAD+ oxidoreductase (deaminating) (MNXR5732_i), EC 1.4.1.9
   H(+) + NADH(2-) + NH4(+) + 4-methyl-2-oxopentanoate <=> L-leucine zwitterion + H2O + NAD(+)  (intracellular)
   Genes: Anamo_0104 or Anamo_1859

12. L-Leucine:2-oxoglutarate aminotransferase (MNXR31792_i), EC 2.6.1.42, 2.6.1.6, 2.6.1.67
   4-methyl-2-oxopentanoate + L-glutamate <=> L-leucine zwitterion + 2-oxoglutarate  (intracellular)
   Genes: Anamo_1859 or Anamo_0104

13. L-Valine:2-oxoglutarate aminotransferase (MNXR32586_i), EC 2.6.1.42, 2.6.1.6
   3-methyl-2-oxobutanoate + L-glutamate <=> L-valine zwitterion + 2-oxoglutarate  (intracellular)
   Genes: Anamo_1859 or Anamo_0104

14. L-Valine:NAD+ oxidoreductase(deaminating) (MNXR14818_i), EC 1.4.1.23, 1.4.1.9
   H(+) + NADH(2-) + NH4(+) + 3-methyl-2-oxobutanoate <=> L-valine zwitterion + H2O + NAD(+)  (intracellular)
   Genes: Anamo_0104 or Anamo_1859

Genes: Anamo_1266, Anamo_1899, Anamo_0227, Anamo_0228, Anamo_0229, Anamo_0720, Anamo_0721, Anamo_0722, Anamo_0723, Anamo_0787, Anamo_0788, Anamo_0789, Anamo_0790, Anamo_1259, Anamo_1263, Anamo_1264, Anamo_1395, Anamo_1396, Anamo_1397, Anamo_0104, Anamo_1290, Anamo_1859, Anamo_2044, Anamo_2045, Anamo_2043